Cardiolipin Biosynthesis CL(i-15:0/18:0/19:0/22:0) (SMP0320727)

Organism: Mus musculus
Category: Metabolite Pathway / Metabolic

Summary
Cardiolipin (CL) is an important component of the inner mitochondrial membrane where it constitutes about 20% of the total lipid composition. It is essential for the optimal function of numerous enzymes that are involved in mitochondrial energy metabolism (Wikipedia). Cardiolipin biosynthesis occurs mainly in the mitochondria, but there also exists an alternative synthesis route for CDP-diacylglycerol that takes place in the endoplasmic reticulum. This second route may supplement this pathway. All membrane-localized enzymes are coloured dark green in the image. First, dihydroxyacetone phosphate (or glycerone phosphate) from glycolysis is used by the cytosolic enzyme glycerol-3-phosphate dehydrogenase [NAD(+)] to synthesize sn-glycerol 3-phosphate. Second, the mitochondrial outer membrane enzyme glycerol-3-phosphate acyltransferase esterifies an acyl-group to the sn-1 position of sn-glycerol 3-phosphate to form 1-acyl-sn-glycerol 3-phosphate (lysophosphatidic acid or LPA). Third, the enzyme 1-acyl-sn-glycerol-3-phosphate acyltransferase converts LPA into phosphatidic acid (PA or 1,2-diacyl-sn-glycerol 3-phosphate) by esterifying an acyl-group to the sn-2 position of the glycerol backbone. PA is then transferred to the inner mitochondrial membrane to continue cardiolipin synthesis. Fourth, magnesium-dependent phosphatidate cytidylyltransferase catalyzes the conversion of PA into CDP-diacylglycerol. Fifth, CDP-diacylglycerol--glycerol-3-phosphate 3-phosphatidyltransferase synthesizes phosphatidylglycerophosphate (PGP). Sixth, phosphatidylglycerophosphatase and protein-tyrosine phosphatase dephosphorylates PGP to form phosphatidylglycerol (PG). Last, cardiolipin synthase catalyzes the synthesis of cardiolipin by transferring a phosphatidyl group from a second CDP-diacylglycerol to PG. It requires a divalent metal cation cofactor.

Proteins
Glycerol-3-phosphate dehydrogenase [NAD(+)], cytoplasmic (Gpd1, P13707); Glycerol-3-phosphate dehydrogenase [NAD(+)], cytoplasmic (Gpd1, Q5DTS5); 1-Acyl-sn-glycerol-3-phosphate acyltransferase epsilon (Agpat5, Q9D1E8); 1-acyl-sn-glycerol-3-phosphate acyltransferase epsilon (Agpat5, Q8CGN6); Phosphatidate cytidylyltransferase 2 (Cds2, Q99L43); Phosphatidate cytidylyltransferase 2 (Cds2, Q6NSU1); CDP-diacylglycerol--glycerol-3-phosphate 3-phosphatidyltransferase, mitochondrial (Pgs1, Q8BHF7); CDP-diacylglycerol--glycerol-3-phosphate 3-phosphatidyltransferase, mitochondrial (Pgs1, Q8R4R7); Phosphatidylglycerophosphatase and protein-tyrosine phosphatase 1 (Ptpmt1, Q66GT5); Phosphatidylglycerophosphatase and protein-tyrosine phosphatase 1 (Ptpmt1, Q9D622); Glycerol-3-phosphate acyltransferase; Cardiolipin synthase

Genes in the diagram
Gpam, Crls1

Metabolites
Coenzyme A; Cytidine monophosphate; Cytidine triphosphate; Dihydroxyacetone phosphate; Glycerol 3-phosphate; Hydrogen Ion; Isopentadecanoyl-CoA; LysoPA(i-15:0/0:0); NAD; NADH; PA(i-15:0/18:0); PG(16:0/16:0); Phosphate; Pyrophosphate; Stearoyl-CoA; Water

Reactions among these elements
1. Dihydroxyacetone phosphate + NADH => Glycerol 3-phosphate + NAD; catalyst: Glycerol-3-phosphate dehydrogenase [NAD(+)], cytoplasmic (Gpd1)
2. Isopentadecanoyl-CoA + Glycerol 3-phosphate => Coenzyme A + LysoPA(i-15:0/0:0); catalyst: Glycerol-3-phosphate acyltransferase

References
PMID 3027100, PMID 3755721, PMID 3015943, PMID 1721057, PMID 16682971, PMID 16141072